AGORA2 Propionibacterium sp 409 HC1: Aminosugar metabolism
Organism: Propionibacterium sp 409 HC1
12 reactions and 14 genes.
Reactions are grouped by the subsystem they have in other AGORA2 strains.

1. Hexosaminidase (AHEXASE3), EC 3.2.1.52
   N,N-diacetylchitobiose + H2O ⇌ 2 N-acetyl-D-glucosamine  (cytoplasm)
   Genes: HMPREF9947_RS09255 or HMPREF9947_RS08160 or HMPREF9947_RS01480
   MetaNetX MNXR5635

2. UDP-N-Acetylglucosamine Diphosphorylase (UAGDP), EC 2.7.7.23
   N-Acetyl-D-glucosamine 1-phosphate + H+ + UTP → Diphosphate + UDP-N-acetyl-alpha-D-glucosamine(2-)  (cytoplasm)
   Genes: (HMPREF9947_RS08445 or HMPREF9947_RS03825) and (HMPREF9947_RS03825 or HMPREF9947_RS08445)
   MetaNetX MNXR105033

3. UDP-N-acetylglucosamine 2-epimerase (UAG2E), EC 5.1.3.14
   UDP-N-acetyl-alpha-D-glucosamine(2-) ⇌ UDP-N-acetyl-D-mannosamine  (cytoplasm)
   Genes: HMPREF9947_RS01410
   MetaNetX MNXR55976

4. beta-1,4-N-acetylmannosaminyltransferase (UACMAMAT), EC 2.4.1.187
   UDP-N-acetyl-D-mannosamine + Undecaprenyl diphospho N-acetyl-glucosamine ⇌ N-Acetyl-beta-D-mannosaminyl-1,4-N-acetyl-D- glucosaminyldiphosphoundecaprenol + H+ + UDP  (cytoplasm)
   MetaNetX MNXR71097

5. UDP-N-acetyl-D-glucosamine 2-epimerase (Hydrolysis) (UAG2EMA), EC 3.2.1.183, 5.1.3.14, 5.1.3.7
   H2O + UDP-N-acetyl-alpha-D-glucosamine(2-) ⇌ N-acetyl-D-mannosamine + H+ + UDP  (cytoplasm)
   Genes: HMPREF9947_RS01410
   KEGG R00414; MetaNetX MNXR105025

6. N-Acetyl-D-Mannosamine Kinase (AMANK), EC 2.7.1.60
   N-acetyl-D-mannosamine + ATP → N-acetyl-D-mannosamine 6-phosphate(2-) + ADP + H+  (cytoplasm)
   Genes: HMPREF9947_RS09035
   Rhea 25256; KEGG R02705; MetaNetX MNXR95805

7. N-acetylmannosamine 6-phosphate epimerase (AMANAPEr), EC 5.1.3.9
   N-acetyl-D-mannosamine 6-phosphate(2-) ⇌ N-acetyl-D-glucosamine 6-phosphate(2-)  (cytoplasm)
   Genes: HMPREF9947_RS00950 or HMPREF9947_RS10100
   MetaNetX MNXR81674

8. N-Acetylglucosamine-6-Phosphate Deacetylase (AGDC), EC 3.5.1.25
   N-acetyl-D-glucosamine 6-phosphate(2-) + H2O → Acetate + D-Glucosamine 6-phosphate  (cytoplasm)
   Genes: HMPREF9947_RS07565
   Rhea 22939; KEGG R02059; MetaNetX MNXR95528

9. Glucosamine-6-Phosphate Deaminase (G6PDA), EC 3.5.99.6
   D-Glucosamine 6-phosphate + H2O → D-Fructose 6-phosphate + Ammonium  (cytoplasm)
   Genes: HMPREF9947_RS07600
   Rhea 12175; KEGG R00765; MetaNetX MNXR99905

10. Glutamine-Fructose-6-Phosphate Transaminase (GF6PTA), EC 2.6.1.16
   D-Fructose 6-phosphate + L-glutamine → D-Glucosamine 6-phosphate + L-glutamate  (cytoplasm)
   Genes: HMPREF9947_RS07160
   MetaNetX MNXR100107

11. UDP-N-Acetylglucosamine 4-Epimerase (UAG4E), EC 5.1.3.7
   UDP-N-acetyl-alpha-D-glucosamine(2-) ⇌ UDP-N-acetyl-D-galactosamine(2-)  (cytoplasm)
   Genes: HMPREF9947_RS00600
   MetaNetX MNXR55978

12. UDP-N-acetylglucosamine 1-carboxyvinyltransferase (EC 2.5.1.7) (UAGCVT_r)
   Phosphoenolpyruvate + UDP-N-acetyl-alpha-D-glucosamine(2-) ⇌ phosphate + UDP-N-acetyl-3-O-(1-carboxyvinyl)-D-glucosamine  (cytoplasm)
   Genes: HMPREF9947_RS02275
   MetaNetX MNXR55980

Genes: HMPREF9947_RS07565, HMPREF9947_RS09255, HMPREF9947_RS08160, HMPREF9947_RS01480, HMPREF9947_RS00950, HMPREF9947_RS10100, HMPREF9947_RS09035, HMPREF9947_RS07600, HMPREF9947_RS07160, HMPREF9947_RS01410, HMPREF9947_RS00600, HMPREF9947_RS02275, HMPREF9947_RS08445, HMPREF9947_RS03825